iYO844 (SBRG/bigg_models_data): Nucleotides and nucleic acids
Organism: an organism or community that the file does not name
123 reactions and 68 genes.

reaction | equation | compartment | EC | gene rule | PMID
23CN2P1: 2 3 cyclic nucleotide 2 phosphodiesterase 2 3 cyclc AMP | 2 3 Cyclic AMP + H2O ⇌ 3 AMP + H | cytosol | 3.1.4.16 | BG12930 | -
3NUCLE1: 3 nucleotidase 3 AMP | 3 AMP + H2O ⇌ Adenosine + Phosphate | cytosol | 3.1.3.6 | BG12930 | -
ADNK1: adenosine kinase | Adenosine + ATP → ADP + AMP + H | cytosol | 2.7.1.20 | BG10078 | -
PUNP1: purine nucleoside phosphorylase Adenosine | Adenosine + Phosphate ⇌ Adenine + alpha D Ribose 1 phosphate | cytosol | 2.4.2.1 | BG11330 or BG12581 | -
ADD: adenine deaminase | Adenine + H + H2O → Hypoxanthine + Ammonium | cytosol | 3.5.4.2 | BG11044 | -
HXPRTr: hypoxanthine phosphoribosyltransferase Hypoxanthine | Hypoxanthine + 5 Phospho alpha D ribose 1 diphosphate ⇌ IMP + Diphosphate | cytosol | 2.4.2.8 | BG10131 | -
ADSS: adenylosuccinate synthetase | L Aspartate + GTP + IMP → N6 1 2 Dicarboxyethyl AMP + GDP + 2 H + Phosphate | cytosol | 6.3.4.4 | BG10002 | -
ADSL1r: adenylsuccinate lyase | N6 1 2 Dicarboxyethyl AMP ⇌ AMP + Fumarate | cytosol | 4.3.2.2 | BG10702 | -
ADSL2r: adenylosuccinate lyase | S 2 5 Amino 1 5 phospho D ribosyl imidazole 4 carboxamidosuccinate ⇌ 5 Amino 1 5 Phospho D ribosyl imidazole 4 carboxamide + Fumarate | cytosol | 4.3.2.2 | BG10702 | -
AICART: phosphoribosylaminoimidazolecarboxamide formyltransferase | 10 Formyltetrahydrofolate + 5 Amino 1 5 Phospho D ribosyl imidazole 4 carboxamide ⇌ 5 Formamido 1 5 phospho D ribosyl imidazole 4 carboxamide + 5 6 7 8 Tetrahydrofolate | cytosol | 2.1.2.3 | BG10710 | -
IMPCir: IMP cyclohydrolase | 5 Formamido 1 5 phospho D ribosyl imidazole 4 carboxamide → H2O + IMP | cytosol | 3.5.4.10 | BG10710 | -
IMPD: IMP dehydrogenase | H2O + IMP + NAD+ → H + Nicotinamide adenine dinucleotide reduced + Xanthosine 5 phosphate | cytosol | 1.1.1.205 | BG10073 | -
GMPS2: GMP synthase glutamine hydrolysing | ATP + L Glutamine + H2O + Xanthosine 5 phosphate → AMP + L Glutamate + GMP + 2 H + Diphosphate | cytosol | 6.3.5.2 | BG10647 | -
GK1: guanylate kinase GMPATP | ATP + GMP ⇌ ADP + GDP | cytosol | 2.7.4.8 | BG13386 | -
GK2: guanylate kinase GMPdATP | dATP + GMP ⇌ dADP + GDP | cytosol | 2.7.4.8 | BG13386 | -
DADK: deoxyadenylate kinase | ATP + dAMP ⇌ ADP + dADP | cytosol | 2.7.4.11 | BG10446 | -
NDPK8: nucleoside diphosphate kinase ATPdADP | ATP + dADP ⇌ ADP + dATP | cytosol | 2.7.4.6 | BG10282 | -
NADK2: NAD kinase dATP | dATP + NAD+ → dADP + H + NADP+ | cytosol | 2.7.1.23 | BG13143 | -
GMPR: GMP reductase | GMP + 2 H + Nicotinamide adenine dinucleotide phosphate reduced → IMP + NADP+ + Ammonium | cytosol | 1.7.1.7 | BG12392 | -
GUAPRTr: guanine phosphoribosyltransferase | Guanine + 5 Phospho alpha D ribose 1 diphosphate ⇌ GMP + Diphosphate | cytosol | 2.4.2.8 | BG10131 | -
NTD9: 5 nucleotidase GMP | GMP + H2O → Guanosine + Phosphate | cytosol | 3.1.3.5 | BG12930 | -
3NUCLE4: 3 nucleotidase guanosine 3 phosphate | Guanosine 3 phosphate + H2O ⇌ Guanosine + Phosphate | cytosol | 3.1.3.6 | BG12930 | -
PUNP3: purine nucleoside phosphorylase Guanosine | Guanosine + Phosphate ⇌ Guanine + alpha D Ribose 1 phosphate | cytosol | 2.4.2.1 | BG11330 or BG12581 | -
GUAD: guanine deaminase | Guanine + H + H2O → Ammonium + Xanthine | cytosol | 3.5.4.3 | BG13240 | -
PUNP7: purine nucleoside phosphorylase Xanthosine | Phosphate + Xanthosine ⇌ alpha D Ribose 1 phosphate + Xanthine | cytosol | 2.4.2.1 | BG11330 or BG12581 | -
PPM: phosphopentomutase | alpha D Ribose 1 phosphate ⇌ alpha D Ribose 5 phosphate | cytosol | 5.4.2.7 | BG11331 | -
PRPPS: phosphoribosylpyrophosphate synthetase | ATP + alpha D Ribose 5 phosphate ⇌ AMP + H + 5 Phospho alpha D ribose 1 diphosphate | cytosol | 2.7.6.1 | BG10114 | -
ADPT: adenine phosphoribosyltransferase | Adenine + 5 Phospho alpha D ribose 1 diphosphate → AMP + Diphosphate | cytosol | 2.4.2.7 | BG12568 | -
GLUPRT: glutamine phosphoribosyldiphosphate amidotransferase | L Glutamine + H2O + 5 Phospho alpha D ribose 1 diphosphate → L Glutamate + Diphosphate + 5 Phospho beta D ribosylamine | cytosol | 2.4.2.14 | BG10707 | -
PRAGS: phosphoribosylglycinamide synthetase | ATP + Glycine + 5 Phospho beta D ribosylamine → ADP + N1 5 Phospho D ribosyl glycinamide + H + Phosphate | cytosol | 6.3.4.13 | BG10711 | -
GARFTi: phosphoribosylglycinamide formyltransferase irreversible | 10 Formyltetrahydrofolate + N1 5 Phospho D ribosyl glycinamide → N2 Formyl N1 5 phospho D ribosyl glycinamide + H + 5 6 7 8 Tetrahydrofolate | cytosol | 2.1.2.2 | BG10709 | -
PRFGS: phosphoribosylformylglycinamidine synthase | ATP + N2 Formyl N1 5 phospho D ribosyl glycinamide + L Glutamine + H2O → ADP + 2 Formamido N1 5 phospho D ribosyl acetamidine + L Glutamate + 2 H + Phosphate | cytosol | 6.3.5.3 | BG10705 and BG10706 and BG10704 | -
PRAIS: phosphoribosylaminoimidazole synthetase | ATP + 2 Formamido N1 5 phospho D ribosyl acetamidine → ADP + 5 amino 1 5 phospho D ribosyl imidazole + H + Phosphate | cytosol | 6.3.3.1 | BG10708 | -
AIRC1: phosphoribosylaminoimidazole carboxylase ATP dependent | 5 amino 1 5 phospho D ribosyl imidazole + ATP + CO2 + H2O → 5 amino 1 5 phospho D ribosyl imidazole 4 carboxylate + ADP + 2 H + Phosphate | cytosol | - | BG10700 and BG10701 | -
PRASCS: phosphoribosylaminoimidazolesuccinocarboxamide synthase | 5 amino 1 5 phospho D ribosyl imidazole 4 carboxylate + L Aspartate + ATP ⇌ S 2 5 Amino 1 5 phospho D ribosyl imidazole 4 carboxamidosuccinate + ADP + H + Phosphate | cytosol | 6.3.2.6 | BG10703 | -
GART: Phosphoribosylglycinamide formyltransferase 2 | ATP + Formate + N1 5 Phospho D ribosyl glycinamide → ADP + N2 Formyl N1 5 phospho D ribosyl glycinamide + H + Phosphate | cytosol | 2.1.2, 2.1.2.- | BG10924 | -
ORPT: orotate phosphoribosyltransferase | Orotidine 5 phosphate + Diphosphate ⇌ Orotate + 5 Phospho alpha D ribose 1 diphosphate | cytosol | 2.4.2.10 | BG10720 | -
DHORD1: dihydoorotic acid dehydrogenase | S Dihydroorotate + O2 ⇌ Hydrogen peroxide + Orotate | cytosol | 1.3.3.1 | BG10717 and BG10718 | -
UPPRT: uracil phosphoribosyltransferase | 5 Phospho alpha D ribose 1 diphosphate + Uracil → Diphosphate + UMP | cytosol | 2.4.2.9 | BG10945 | -
NTD2: 5 nucleotidase UMP | H2O + UMP → Phosphate + Uridine | cytosol | 3.1.3.5 | BG12930 | -
3NUCLE2: 3 nucleotidase 3 UMP | 3 UMP + H2O ⇌ Phosphate + Uridine | cytosol | 3.1.3.6 | BG12930 | -
PYNP2: pyrimidine nucleoside phosphorylase uracil | Phosphate + Uridine ⇌ alpha D Ribose 1 phosphate + Uracil | cytosol | 2.4.2.2 | BG10985 | -
PUNP5: purine nucleoside phosphorylase Inosine | Inosine + Phosphate ⇌ Hypoxanthine + alpha D Ribose 1 phosphate | cytosol | 2.4.2.1 | BG11330 or BG12581 | -
PUNP6: purine nucleoside phosphorylase Deoxyinosine | Deoxyinosine + Phosphate ⇌ 2 Deoxy D ribose 1 phosphate + Hypoxanthine | cytosol | 2.4.2.1 | BG12581 or BG11330 | -
DURIPP: purine nucleoside phosphatase deoxyuridine | Deoxyuridine + Phosphate ⇌ 2 Deoxy D ribose 1 phosphate + Uracil | cytosol | 2.4.2.2 | BG10985 | -
PPM2: phosphopentomutase deoxyribose | 2 Deoxy D ribose 1 phosphate ⇌ 2 Deoxy D ribose 5 phosphate | cytosol | 5.4.2.7 | BG11331 | -
DRPAr: Deoxyribose phosphate aldolase | 2 Deoxy D ribose 5 phosphate ⇌ Acetaldehyde + Glyceraldehyde 3 phosphate | cytosol | 4.1.2.4 | BG10983 | -
PUNP2: purine nucleoside phosphorylase Deoxyadenosine | Deoxyadenosine + Phosphate ⇌ 2 Deoxy D ribose 1 phosphate + Adenine | cytosol | 2.4.2.1 | BG12581 or BG11330 | -
PUNP4: purine nucleoside phosphorylase Deoxyguanosine | Deoxyguanosine + Phosphate ⇌ 2 Deoxy D ribose 1 phosphate + Guanine | cytosol | 2.4.2.1 | BG12581 or BG11330 | -
TMDPP: thymidine phosphorylase | Phosphate + Thymidine ⇌ 2 Deoxy D ribose 1 phosphate + Thymine | cytosol | 2.4.2.4 | BG10985 | -
MCSNAH1r: 5 Methylcytosine aminohydrolase | 5 Methylcytosine + H + H2O ⇌ Ammonium + Thymine | cytosol | 3.5.4.1 | BG10082 | -
XANDa: xanthine dehydrogenase | H2O + Hypoxanthine + NAD+ → H + Nicotinamide adenine dinucleotide reduced + Xanthine | cytosol | 1.1.1.204 | BG13990 or BG13988 or BG13992 or BG13989 or BG13991 | -
XANDb: xanthine dehydrogenase | H2O + NAD+ + Xanthine → H + Nicotinamide adenine dinucleotide reduced + Urate | cytosol | 1.1.1.204 | BG13991 or BG13988 or BG13990 or BG13992 or BG13989 | -
URIC: uricase | 2 H2O + O2 + Urate → Allantoin + CO2 + Hydrogen peroxide | cytosol | 1.7.3.3 | BG13986 or BG13987 | -
ALLTN: allantoinase | Allantoin + H2O → Allantoate + H | cytosol | 3.5.2.5 | BG13982 | -
ALLTAHr: Allantoate aminohydrolase reversible | Allantoate + H2O ⇌ Ureidoglycolate + Urea | cytosol | 3.5.3.4 | - | -
XPPT: xanthine phosphoribosyltransferase | 5 Phospho alpha D ribose 1 diphosphate + Xanthine → Diphosphate + Xanthosine 5 phosphate | cytosol | 2.4.2.22 | BG11079 | -
NTD10: 5 nucleotidase XMP | H2O + Xanthosine 5 phosphate → Phosphate + Xanthosine | cytosol | 3.1.3.5 | BG12930 | -
PUNP8: purine nucleoside phosphorylase nebularine | H + Nebularine + Phosphate ⇌ Purine + alpha D Ribose 1 phosphate | cytosol | 2.4.2.1 | BG11330 or BG12581 | -
PYNP1r: pyrimidine nucleoside phosphorylase cytosine | Cytosine + alpha D Ribose 1 phosphate ⇌ Cytidine + Phosphate | cytosol | 2.4.2.2 | BG10985 | -
3NUCLE3: 3 nucleotidase 3 cMP | 3 CMP + H2O ⇌ Cytidine + Phosphate | cytosol | 3.1.3.6 | BG12930 | -
CYTD: cytidine deaminase | Cytidine + H + H2O → Ammonium + Uridine | cytosol | 3.5.4.5 | BG10477 | -
URIK1: uridine kinase ATPUridine | ATP + Uridine → ADP + H + UMP | cytosol | 2.7.1.48 | BG12696 | -
URIDK1: uridylate kinase UMP | ATP + UMP → ADP + UDP | cytosol | - | BG11004 or BG12675 | -
URIK2: uridine kinase GTPUridine | GTP + Uridine → GDP + H + UMP | cytosol | 2.7.1.48 | BG12696 | -
URIK3: uridine kinase ITPUridine | ITP + Uridine → H + IDP + UMP | cytosol | 2.7.1.48 | BG12696 | -
NDPK9: nucleoside diphophate kinase ATPIDP | ATP + IDP ⇌ ADP + ITP | cytosol | 2.7.4.6 | BG10282 | -
CYTDK3: cytidine kinase ITP | Cytidine + ITP → CMP + H + IDP | cytosol | - | BG12696 | -
CYTDK1: cytidine kinase ATP | ATP + Cytidine → ADP + CMP + H | cytosol | 2.7.1.213, 2.7.1.48 | BG12696 | -
CYTDK2: cytidine kinase GTP | Cytidine + GTP → CMP + GDP + H | cytosol | 2.7.1.213, 2.7.1.48 | BG12696 | -
RIOR: N Ribosylnicotinamideorthophosphate ribosyltransferase | Phosphate + N Ribosylnicotinamide ⇌ H + Nicotinamide + alpha D Ribose 1 phosphate | cytosol | 2.4.2.1 | BG11330 or BG12581 | -
23CN2P2: 2 3 cyclic nucleotide 2 phosphodiesterase 2 3 cyclic UMP | 2 3 Cyclic UMP + H2O ⇌ 3 UMP + H | cytosol | 3.1.4.16 | BG12930 | -
23CN2P3: 2 3 cyclic nucleotide 2 phosphodiesterase 2 3 cyclic CMP | 2 3 Cyclic CMP + H2O ⇌ 3 CMP + H | cytosol | 3.1.4.16 | BG12930 | -
23CN2P4: 2 3 cyclic nucleotide 2 phosphodiesterase 2 3 cyclic GMP | 2 3 Cyclic GMP + H2O ⇌ Guanosine 3 phosphate + H | cytosol | 3.1.4.16 | BG12930 | -
ADK1: adenylate kinase | AMP + ATP ⇌ 2 ADP | cytosol | 2.7.4.3 | BG10446 | -
ADK2: adenylate kinase Inorganic triphosphate | AMP + Inorganic triphosphate ⇌ ADP + Diphosphate | cytosol | 2.7.4.3 | BG10446 | -
AHCYSNS: adenosylhomocysteine nucleosidase | S Adenosyl L homocysteine + H2O → Adenine + S Ribosyl L homocysteine | cytosol | 3.2.2.9 | BG13800 | -
ASPCT: aspartate carbamoyltransferase | L Aspartate + Carbamoyl phosphate → N Carbamoyl L aspartate + H + Phosphate | cytosol | 2.1.3.2 | BG10713 | -
DHORTS: dihydroorotase | S Dihydroorotate + H2O ⇌ N Carbamoyl L aspartate + H | cytosol | 3.5.2.3 | BG10714 | -
CYTK1: cytidylate kinase CMP | ATP + CMP ⇌ ADP + CDP | cytosol | 2.7.4.14 | BG11004 | -
NDPK3: nucleoside diphosphate kinase ATPCDP | ATP + CDP ⇌ ADP + CTP | cytosol | 2.7.4.6 | BG10282 | -
RNDR3: ribonucleoside diphosphate reductase CDP | CDP + Reduced thioredoxin → dCDP + H2O + Oxidized thioredoxin | cytosol | 1.17.4.1 | BG11404 and BG11405 and BG11426 | -
CYTK2: cytidylate kinase dCMP | ATP + dCMP ⇌ ADP + dCDP | cytosol | 2.7.4.14 | BG11004 | -
NDPK7: nucleoside diphosphate kinase ATPdCDP | ATP + dCDP ⇌ ADP + dCTP | cytosol | 2.7.4.6 | BG10282 | -
NADK4: NAD kinase dCTP | dCTP + NAD+ → dCDP + H + NADP+ | cytosol | 2.7.1.23 | BG13143 | -
DCMPDA3ir: dCMP deaminase CMP | CMP + H + H2O → Ammonium + UMP | cytosol | 3.5.4.12 | BG10481 | -
DINSK: deoxyinosine kinase | ATP + Deoxyinosine → ADP + dIMP | cytosol | - | BG10079 | -
GTPDPK: GTP diphosphokinase | ATP + GTP → AMP + Guanosine 3 diphosphate 5 triphosphate + H | cytosol | 2.7.6.5 | BG12665 | -
NADK: NAD kinase | ATP + NAD+ → ADP + H + NADP+ | cytosol | 2.7.1.23 | BG13143 | -
NADK1: NAD kinase GTP | GTP + NAD+ → GDP + H + NADP+ | cytosol | 2.7.1.23 | BG13143 | -
NDPK1: nucleoside diphosphate kinase ATPGDP | ATP + GDP ⇌ ADP + GTP | cytosol | 2.7.4.6 | BG10282 | -
NDPK2: nucleoside diphosphate kinase ATPUDP | ATP + UDP ⇌ ADP + UTP | cytosol | 2.7.4.6 | BG10282 | -
CTPS1: CTP synthase NH3 | ATP + Ammonium + UTP → ADP + CTP + 2 H + Phosphate | cytosol | 6.3.4.2 | BG10410 | -
CTPS2: CTP synthase glutamine | ATP + L Glutamine + H2O + UTP → ADP + CTP + L Glutamate + 2 H + Phosphate | cytosol | 6.3.4.2 | BG10410 | -
NTD4: 5 nucleotidase CMP | CMP + H2O → Cytidine + Phosphate | cytosol | 3.1.3.5 | BG12930 | -
NTD7: 5 nucleotidase AMP | AMP + H2O → Adenosine + Phosphate | cytosol | 3.1.3.5 | BG12930 | -
OMPDC: orotidine 5 phosphate decarboxylase | H + Orotidine 5 phosphate → CO2 + UMP | cytosol | 4.1.1.23 | BG10719 | -
RNDR1: ribonucleoside diphosphate reductase ADP | ADP + Reduced thioredoxin → dADP + H2O + Oxidized thioredoxin | cytosol | 1.17.4.1 | BG11404 and BG11405 and BG11426 | -
RNDR2: ribonucleoside diphosphate reductase GDP | GDP + Reduced thioredoxin → dGDP + H2O + Oxidized thioredoxin | cytosol | 1.17.4.1 | BG11404 and BG11405 and BG11426 | -
DGK1: deoxyguanylate kinase dGMPATP | ATP + dGMP ⇌ ADP + dGDP | cytosol | 2.7.4.12, 2.7.4.13, 2.7.4.8 | BG13386 | -
NDPK5: nucleoside diphosphate kinase ATPdGDP | ATP + dGDP ⇌ ADP + dGTP | cytosol | 2.7.4.6 | BG10282 | -
NADK3: NAD kinase dGTP | dGTP + NAD+ → dGDP + H + NADP+ | cytosol | 2.7.1.23 | BG13143 | -
RNDR4: ribonucleoside diphosphate reductase UDP | Reduced thioredoxin + UDP → dUDP + H2O + Oxidized thioredoxin | cytosol | 1.17.4.1 | BG11404 and BG11405 and BG11426 | -
NDPK6: nucleoside diphosphate kinase ATPdUDP | ATP + dUDP ⇌ ADP + dUTP | cytosol | 2.7.4.6 | BG10282 | -
DUTPDP: dUTP diphosphatase | dUTP + H2O → dUMP + H + Diphosphate | cytosol | 3.6.1.23 | BG13437 or BG13728 | -
NTD1: 5 nucleotidase dUMP | dUMP + H2O → Deoxyuridine + Phosphate | cytosol | 3.1.3.5 | BG12930 | -
DURIK1: deoxyuridine kinase ATPDeoxyuridine | ATP + Deoxyuridine → ADP + dUMP + H | cytosol | 2.7.1.145, 2.7.1.21 | BG10419 | -
TMDS: thymidylate synthase | dUMP + 5 10 Methylenetetrahydrofolate → 7 8 Dihydrofolate + dTMP | cytosol | 2.1.1.45 | BG11190 or BG10794 | -
DTMPK: dTMP kinase | ATP + dTMP ⇌ ADP + dTDP | cytosol | 2.7.4.9 | BG10092 | -
NDPK4: nucleoside diphosphate kinase ATPdTDP | ATP + dTDP ⇌ ADP + dTTP | cytosol | 2.7.4.6 | BG10282 | -
NADK5: NAD kinase dTTP | dTTP + NAD+ → dTDP + H + NADP+ | cytosol | 2.7.1.23 | BG13143 | -
NTD5: 5 nucleotidase dTMP | dTMP + H2O → Phosphate + Thymidine | cytosol | 3.1.3.5 | BG12930 | -
TMDK1: thymidine kinase ATPthymidine | ATP + Thymidine → ADP + dTMP + H | cytosol | 2.7.1.21 | BG10419 | -
URIDK2: uridylate kinase dUMP | ATP + dUMP → ADP + dUDP | cytosol | - | BG11004 or BG12675 | -
URIDK3: uridylate kinase dUMP | ATP + dUMP ⇌ ADP + dUDP | cytosol | 2.7.4.4 | BG10092 | -
ADADir: deoxycytidine kinase | ATP + Deoxycytidine → ADP + dCMP + H | cytosol | 2.7.1.74 | BG10078 | -
DCMPDA2ir: dCMP deaminase | dCMP + H + H2O → dUMP + Ammonium | cytosol | 3.5.4.12 | BG10481 | -
NTD3: 5 nucleotidase dCMP | dCMP + H2O → Deoxycytidine + Phosphate | cytosol | 3.1.3.5 | BG12930 | -
DCYTD: deoxycytidine deaminase | Deoxycytidine + H + H2O → Deoxyuridine + Ammonium | cytosol | 3.5.4.14 | BG10477 | -
DADNK: deoxyadenosine kinase | ATP + Deoxyadenosine → ADP + dAMP + H | cytosol | 2.7.1.76 | BG10078 | -
NTD6: 5 nucleotidase dAMP | dAMP + H2O → Deoxyadenosine + Phosphate | cytosol | 3.1.3.5 | BG12930 | -
DGNSK: deoxyguanosine kinase | ATP + Deoxyguanosine → ADP + dGMP + H | cytosol | 2.7.1.113 | BG10079 | -
NTD8: 5 nucleotidase dGMP | dGMP + H2O → Deoxyguanosine + Phosphate | cytosol | 3.1.3.5 | BG12930 | -

Genes: BG12930, BG10078, BG11044, BG10446, BG12568, BG10702, BG10002, BG13800, BG10710, BG10700, BG10701, BG13982, BG10713, BG10410, BG10477, BG12696, BG11004, BG10481, BG13386, BG10079, BG10717, BG10718, BG10714, BG10983, BG10092, BG10419, BG10985, BG13437, BG13728, BG10709, BG10924, BG10707, BG12392, BG10647, BG12665, BG13240, BG10131, BG10073, BG10082, BG13143, BG10282, BG10719, BG10720, BG11331, BG10711, BG10708, BG10703, BG10705, BG10706, BG10704, BG10114, BG11330, BG12581, BG11404, BG11405, BG11426, BG11190, BG10794, BG10945, BG13986, BG13987, BG12675, BG13990, BG13988, BG13992, BG13989, BG13991, BG11079